Thiamine Metabolism in Mycobacterium tuberculosis
Subsystem of Mycobacterium tuberculosis-GEM_v2.0 (guisantagui/thesisRepo), a genome-scale metabolic model of Mycobacterium tuberculosis. It holds 3 reactions and 3 genes.

1. Phosphomethylpyrimidine kinase, EC 2.7.4.7
   ATP C10H12N5O13P3 + 4-Amino-2-methyl-5-phosphomethylpyrimidine => ADP C10H12N5O10P2 + 2-Methyl-4-amino-5-hydroxymethylpyrimidine diphosphate  (cytoplasm)
   Genes: thiD

2. Thiamine-phosphate diphosphorylase, EC 2.5.1.3
   H+ + 4-Methyl-5-(2-phosphoethyl)-thiazole + 2-Methyl-4-amino-5-hydroxymethylpyrimidine diphosphate => Diphosphate + Thiamin monophosphate  (cytoplasm)
   Genes: thiE

3. Thiamine-phosphate kinase, EC 2.7.4.16
   ATP C10H12N5O13P3 + Thiamin monophosphate <=> ADP C10H12N5O10P2 + Thiamine diphosphate  (cytoplasm)
   Genes: thiL